One subsystem of P3_G1 (Mvgnu/glyclact), a genome-scale metabolic model of an organism or community that the file does not name: 386 reactions and 314 genes (part 3 of 3).
The model file names no subsystems; reactions are grouped by the subsystem or pathway that their identifiers have in BiGG, VMH, KEGG or MetaCyc, so a group may be only a fragment of its pathway.

256. Phosphatidylglycerophosphate transport via ABC system (n-C18:1, periplasm)
   ATP [cytosol] + H2O [cytosol] + Phosphatidylglycerophosphate (dioctadec-11-enoyl, n-C18:1) [cytosol] → ADP [cytosol] + H+ [cytosol] + Phosphatidylglycerophosphate (dioctadec-11-enoyl, n-C18:1) [periplasm] + Phosphate [cytosol]
   Genes: GNFGEFAM_00774 or GNFGEFAM_02169

257. Protoheme transport via ABC system  periplasm to cytosol
   ATP [cytosol] + H2O [cytosol] + Protoheme [periplasm] → ADP [cytosol] + H+ [cytosol] + Protoheme [cytosol] + Phosphate [cytosol]
   Genes: GNFGEFAM_01058 and GNFGEFAM_01059 and GNFGEFAM_01060

258. Pantothenate sodium symporter (periplasm)
   Sodium [periplasm] + (R)-Pantothenate [periplasm] → Sodium [cytosol] + (R)-Pantothenate [cytosol]
   Genes: GNFGEFAM_00570

259. Na+/Propionate symporter (periplasm)
   Sodium [periplasm] + Propionate (n-C3:0) [periplasm] → Sodium [cytosol] + Propionate (n-C3:0) [cytosol]
   Genes: GNFGEFAM_00849

260. Propanol transport in via proton symport (periplasm)
   H+ [periplasm] + 1-Propanol [periplasm] → H+ [cytosol] + 1-Propanol [cytosol]

261. 3-phenylpropionate transport via proton symport, reversible (periplasm)
   H+ [periplasm] + Phenylpropanoate [periplasm] → H+ [cytosol] + Phenylpropanoate [cytosol]
   Genes: GNFGEFAM_03431

262. Pyrrolo quinoline quinone transport inner membrane
   Reduced pyrroloquinoline-quinone [cytosol] ⇌ Reduced pyrroloquinoline-quinone [periplasm]

263. Pyrrolo quinoline quinone transport inner membrane
   Pyrroloquinoline-quinone [cytosol] ⇌ Pyrroloquinoline-quinone [periplasm]

264. L-Prolinylglycine (Pro-Gly) transport via ABC system (periplasm)
   ATP [cytosol] + H2O [cytosol] + L-Prolinylglycine [periplasm] → ADP [cytosol] + H+ [cytosol] + Phosphate [cytosol] + L-Prolinylglycine [cytosol]
   Genes: (GNFGEFAM_02007 and GNFGEFAM_02008 and GNFGEFAM_02010 and GNFGEFAM_02946) or (GNFGEFAM_02962 and GNFGEFAM_02963 and GNFGEFAM_02964 and GNFGEFAM_02966) or (GNFGEFAM_02962 and GNFGEFAM_02963 and GNFGEFAM_02964 and GNFGEFAM_02965 and GNFGEFAM_02966)

265. L-proline transport via ABC system (periplasm)
   ATP [cytosol] + H2O [cytosol] + L-Proline [periplasm] → ADP [cytosol] + H+ [cytosol] + Phosphate [cytosol] + L-Proline [cytosol]
   Genes: (GNFGEFAM_03840 and GNFGEFAM_03841) or (GNFGEFAM_01231 and GNFGEFAM_01232 and GNFGEFAM_01233) or (GNFGEFAM_01231 and GNFGEFAM_01233 and GNFGEFAM_01234) or (GNFGEFAM_03840 and GNFGEFAM_03841 and GNFGEFAM_03842) or (GNFGEFAM_00580 and GNFGEFAM_00581 and GNFGEFAM_00582 and GNFGEFAM_00583)

266. L-proline reversible transport via proton symport (periplasm)
   H+ [periplasm] + L-Proline [periplasm] → H+ [cytosol] + L-Proline [cytosol]
   Genes: GNFGEFAM_01817 or GNFGEFAM_02111 or GNFGEFAM_04103

267. Na+/Proline-L symporter (periplasm)
   Sodium [periplasm] + L-Proline [periplasm] → Sodium [cytosol] + L-Proline [cytosol]
   Genes: GNFGEFAM_00849

268. Pseudouridine transport via permease
   Pseudouridine [periplasm] → Pseudouridine [cytosol]

269. Putrescine transport via ABC system (periplasm), EC 3.6.3.31
   ATP [cytosol] + H2O [cytosol] + Putrescine [periplasm] → ADP [cytosol] + H+ [cytosol] + Phosphate [cytosol] + Putrescine [cytosol]
   Genes: GNFGEFAM_01451 or (GNFGEFAM_00715 and GNFGEFAM_00716) or (GNFGEFAM_01490 and GNFGEFAM_01491) or (GNFGEFAM_01488 and GNFGEFAM_01490 and GNFGEFAM_01491) or (GNFGEFAM_00715 and GNFGEFAM_00716 and GNFGEFAM_00717 and GNFGEFAM_00718) or (GNFGEFAM_00950 and GNFGEFAM_00951 and GNFGEFAM_00952 and GNFGEFAM_00953) or (GNFGEFAM_01488 and GNFGEFAM_01489 and GNFGEFAM_01490 and GNFGEFAM_01491)

270. Putrescine/ornithine antiporter (periplasm)
   Ornithine [cytosol] + Putrescine [periplasm] ⇌ Ornithine [periplasm] + Putrescine [cytosol]
   Genes: GNFGEFAM_04028

271. Arginine/ornithine antiporter (periplasm)
   L-Arginine [periplasm] + Ornithine [cytosol] ⇌ L-Arginine [cytosol] + Ornithine [periplasm]
   Genes: GNFGEFAM_01187

272. L-arginine transport out via proton antiport (cytoplasm to periplasm)
   L-Arginine [cytosol] + H+ [periplasm] → L-Arginine [periplasm] + H+ [cytosol]
   Genes: GNFGEFAM_00192

273. L-arginine transport via ABC system (periplasm), EC 3.6.3.21
   L-Arginine [periplasm] + ATP [cytosol] + H2O [cytosol] → ADP [cytosol] + L-Arginine [cytosol] + H+ [cytosol] + Phosphate [cytosol]
   Genes: GNFGEFAM_00726 or GNFGEFAM_01099 or GNFGEFAM_01458 or (GNFGEFAM_00580 and GNFGEFAM_00581 and GNFGEFAM_00582 and GNFGEFAM_00583) or (GNFGEFAM_02767 and GNFGEFAM_02769 and GNFGEFAM_02770 and GNFGEFAM_02771) or (GNFGEFAM_00723 and GNFGEFAM_00724 and GNFGEFAM_00725 and GNFGEFAM_00726 and GNFGEFAM_00727)

274. Ornithine transport via ABC system (periplasm), EC 3.6.3.21
   ATP [cytosol] + H2O [cytosol] + Ornithine [periplasm] → ADP [cytosol] + H+ [cytosol] + Ornithine [cytosol] + Phosphate [cytosol]
   Genes: GNFGEFAM_01458 or (GNFGEFAM_02767 and GNFGEFAM_02769 and GNFGEFAM_02770 and GNFGEFAM_02771)

275. Putrescine transport in via proton symport
   H+ [periplasm] + Putrescine [periplasm] → H+ [cytosol] + Putrescine [cytosol]
   Genes: GNFGEFAM_04000 or GNFGEFAM_04028

276. Pyridoxamine import
   Pyridoxamine [periplasm] → Pyridoxamine [cytosol]

277. Pyridoxine import
   Pyridoxine [periplasm] → Pyridoxine [cytosol]

278. Pyridoxal import
   Pyridoxal [periplasm] → Pyridoxal [cytosol]

279. Pyruvate transport via sodium symport
   Sodium [periplasm] + Pyruvate [periplasm] → Sodium [cytosol] + Pyruvate [cytosol]

280. P methyltoluene passive diffusion
   P-methyltoluene [periplasm] → P-methyltoluene [cytosol]

281. Quinate transport (periplasm)
   Quinate [periplasm] ⇌ Quinate [cytosol]

282. Quinateproton symport transport
   H+ [periplasm] + Quinate [periplasm] → H+ [cytosol] + Quinate [cytosol]
   Genes: GNFGEFAM_01246

283. R 3 Hydroxy acid transport diffusion C101   periplasm
   3 Hydroxy 4Z decenic acid [periplasm] ⇌ 3 Hydroxy 4Z decenic acid [cytosol]

284. D-ribose transport via ABC system (periplasm), EC 3.6.3.17
   ATP [cytosol] + H2O [cytosol] + D-Ribose [periplasm] → ADP [cytosol] + H+ [cytosol] + Phosphate [cytosol] + D-Ribose [cytosol]
   Genes: GNFGEFAM_00025 or GNFGEFAM_00598 or GNFGEFAM_02328 or (GNFGEFAM_01653 and GNFGEFAM_01654) or (GNFGEFAM_02329 and GNFGEFAM_04081) or (GNFGEFAM_01652 and GNFGEFAM_01654 and GNFGEFAM_01655) or (GNFGEFAM_01652 and GNFGEFAM_01653 and GNFGEFAM_01654 and GNFGEFAM_01655) or (GNFGEFAM_03186 and GNFGEFAM_03187 and GNFGEFAM_03188 and GNFGEFAM_03189)

285. L-rhamnose transport via proton symport (periplasm)
   H+ [periplasm] + L-Rhamnose [periplasm] → H+ [cytosol] + L-Rhamnose [cytosol]
   Genes: GNFGEFAM_03696

286. Salmochelin S4 transport via ABC system periplasm
   ATP [cytosol] + H2O [cytosol] + Salmochelin-S4 [cytosol] → ADP [cytosol] + H+ [cytosol] + Phosphate [cytosol] + Salmochelin-S4 [periplasm]
   Genes: GNFGEFAM_00273

287. Salmochelin SX facilitated transport periplasm
   Salmochelin-SX [periplasm] ⇌ Salmochelin-SX [cytosol]

288. Shikimate transport in via proton symport (periplasm)
   H+ [periplasm] + Shikimate [periplasm] → H+ [cytosol] + Shikimate [cytosol]
   Genes: GNFGEFAM_01246 or GNFGEFAM_02631 or GNFGEFAM_04011

289. Sulfite transport via ABC system (periplasm)
   ATP [cytosol] + H2O [cytosol] + Sulfite [periplasm] → ADP [cytosol] + H+ [cytosol] + Phosphate [cytosol] + Sulfite [cytosol]
   Genes: GNFGEFAM_02058

290. Sulfate transport via sodium symport
   Sodium [periplasm] + Sulfate [periplasm] → Sodium [cytosol] + Sulfate [cytosol]
   Genes: GNFGEFAM_02790

291. Sulfoacetate transport via ABC system (periplasm)
   ATP [cytosol] + H2O [cytosol] + Sulfoacetate [periplasm] → ADP [cytosol] + H+ [cytosol] + Phosphate [cytosol] + Sulfoacetate [cytosol]
   Genes: GNFGEFAM_00796 or GNFGEFAM_01409 or GNFGEFAM_02984 or (GNFGEFAM_00793 and GNFGEFAM_00796) or (GNFGEFAM_00794 and GNFGEFAM_00796) or (GNFGEFAM_00793 and GNFGEFAM_00794 and GNFGEFAM_00796)

292. D-tartrate transport via proton symport (3 H) (periplasm)
   3 H+ [periplasm] + D-tartrate [periplasm] → 3 H+ [cytosol] + D-tartrate [cytosol]
   Genes: GNFGEFAM_02483

293. Taurine transport via ABC system (periplasm), EC 3.6.3.36
   ATP [cytosol] + H2O [cytosol] + Taurine [periplasm] → ADP [cytosol] + H+ [cytosol] + Phosphate [cytosol] + Taurine [cytosol]
   Genes: GNFGEFAM_02984 or (GNFGEFAM_02075 and GNFGEFAM_02076 and GNFGEFAM_02077)

294. Thiocyanate transport via diffusion  periplasm to periplasm
   Thiocyanate [periplasm] ⇌ Thiocyanate [cytosol]
   Genes: none (spontaneous)

295. Thymidine transport in via proton symport (periplasm)
   H+ [periplasm] + Thymidine [periplasm] → H+ [cytosol] + Thymidine [cytosol]
   Genes: GNFGEFAM_00222 or GNFGEFAM_00851 or GNFGEFAM_02726

296. Thiamine transport via ABC system (periplasm)
   ATP [cytosol] + H2O [cytosol] + Thiamin [periplasm] → ADP [cytosol] + H+ [cytosol] + Phosphate [cytosol] + Thiamin [cytosol]
   Genes: GNFGEFAM_01861 and GNFGEFAM_01862 and GNFGEFAM_01863

297. Thymine transport out via proton antiport (periplasm)
   H+ [periplasm] + Thymine [cytosol] → H+ [cytosol] + Thymine [periplasm]

298. Trinitrotoluene transport via diffusion  periplasm to cytosol  irreversible
   2 4 6 Trinitrotoluene [periplasm] → 2 4 6 Trinitrotoluene [cytosol]

299. Toluene transport via diffusion
   Toluene [periplasm] → Toluene [cytosol]

300. Tetracycline transport
   H+ [periplasm] + Tetracycline [periplasm] → H+ [cytosol] + Tetracycline [cytosol]

301. Uric acid transporter
   H+ [periplasm] + Urate [periplasm] → H+ [cytosol] + Urate [cytosol]

302. Urea transport via facilitate diffusion (periplasm)
   Urea [periplasm] ⇌ Urea [cytosol]
   Genes: GNFGEFAM_03714

303. Uridine transport in via proton symport (periplasm)
   H+ [periplasm] + Uridine [periplasm] → H+ [cytosol] + Uridine [cytosol]
   Genes: GNFGEFAM_00222 or GNFGEFAM_02726

304. Vanillateproton symport transport
   H+ [periplasm] + Vanillate [periplasm] → H+ [cytosol] + Vanillate [cytosol]
   Genes: GNFGEFAM_03843

305. Vanillinproton symport transport
   H+ [periplasm] + Vanillin [periplasm] → H+ [cytosol] + Vanillin [cytosol]
   Genes: GNFGEFAM_03843

306. Xanthine transport in via proton symport (periplasm)
   H+ [periplasm] + Xanthine [periplasm] → H+ [cytosol] + Xanthine [cytosol]
   Genes: GNFGEFAM_03076

307. Xanthine reversible transport (periplasm)
   Xanthine [periplasm] ⇌ Xanthine [cytosol]

308. Xanthosine transport via proton symport (periplasm)
   H+ [periplasm] + Xanthosine [periplasm] → H+ [cytosol] + Xanthosine [cytosol]
   Genes: GNFGEFAM_02273

309. L-xylulose transport in via proton symport (periplasm)
   H+ [periplasm] + L-Xylulose [periplasm] → H+ [cytosol] + L-Xylulose [cytosol]

310. D-xylose transport via ABC system (periplasm)
   ATP [cytosol] + H2O [cytosol] + D-Xylose [periplasm] → ADP [cytosol] + H+ [cytosol] + Phosphate [cytosol] + D-Xylose [cytosol]
   Genes: (GNFGEFAM_02997 and GNFGEFAM_02999) or (GNFGEFAM_02997 and GNFGEFAM_02998 and GNFGEFAM_02999)

311. Zinc transport out via antiport (periplasm)
   H+ [periplasm] + Potassium [periplasm] + Zinc [cytosol] → H+ [cytosol] + Potassium [cytosol] + Zinc [periplasm]
   Genes: GNFGEFAM_02402

312. 4-hydroxybenzoate transport out via antiporter
   4-Hydroxybenzoate [cytosol] + H+ [periplasm] → 4-Hydroxybenzoate [periplasm] + H+ [cytosol]
   Genes: GNFGEFAM_00550 and GNFGEFAM_00551

313. UHBZ1t LPAREN pp RPAREN
   4-Hydroxybenzoate [periplasm] + H+ [periplasm] → 4-Hydroxybenzoate [cytosol] + H+ [cytosol]
   Genes: GNFGEFAM_01227

314. Autoinducer-2 ABC transporter
   ATP [cytosol] + H2O [cytosol] + (2R,4S)-2-methyl-2,3,3,4-tetrahydroxytetrahydrofuran [periplasm] → ADP [cytosol] + H+ [cytosol] + (2R,4S)-2-methyl-2,3,3,4-tetrahydroxytetrahydrofuran [cytosol] + Phosphate [cytosol]
   Genes: GNFGEFAM_00392 and GNFGEFAM_00393 and GNFGEFAM_00394 and GNFGEFAM_00395

315. Quorum signal AI-2 exporter
   (2R,4S)-2-methyl-2,3,3,4-tetrahydroxytetrahydrofuran [cytosol] → (2R,4S)-2-methyl-2,3,3,4-tetrahydroxytetrahydrofuran [periplasm]
   Genes: GNFGEFAM_01209

316. L-alanine transport via ABC system (periplasm)
   L-Alanine [periplasm] + ATP [cytosol] + H2O [cytosol] → ADP [cytosol] + L-Alanine [cytosol] + H+ [cytosol] + Phosphate [cytosol]
   Genes: (GNFGEFAM_03279 and GNFGEFAM_03285 and GNFGEFAM_03286 and GNFGEFAM_03287) or (GNFGEFAM_01432 and GNFGEFAM_01433 and GNFGEFAM_01434 and GNFGEFAM_01435 and GNFGEFAM_01436) or (GNFGEFAM_03279 and GNFGEFAM_03284 and GNFGEFAM_03285 and GNFGEFAM_03286 and GNFGEFAM_03287)

317. L-alanine export via facilited diffusion
   L-Alanine [cytosol] → L-Alanine [periplasm]
   Genes: GNFGEFAM_03833

318. L-alanine transport in via proton symport (periplasm)
   L-Alanine [periplasm] + H+ [periplasm] → L-Alanine [cytosol] + H+ [cytosol]
   Genes: GNFGEFAM_01622 or GNFGEFAM_03884

319. L-alanine transport in via sodium symport (periplasm)
   L-Alanine [periplasm] + Sodium [periplasm] → L-Alanine [cytosol] + Sodium [cytosol]
   Genes: GNFGEFAM_01814

320. L-arabinose transport via ABC system (periplasm), EC 3.6.3.17
   L-Arabinose [periplasm] + ATP [cytosol] + H2O [cytosol] → ADP [cytosol] + L-Arabinose [cytosol] + H+ [cytosol] + Phosphate [cytosol]
   Genes: (GNFGEFAM_02486 and GNFGEFAM_02488) or (GNFGEFAM_02486 and GNFGEFAM_02487 and GNFGEFAM_02488)

321. L-arabinose transport via proton antiport (periplasm)
   L-Arabinose [cytosol] + H+ [periplasm] → L-Arabinose [periplasm] + H+ [cytosol]
   Genes: GNFGEFAM_01129 or GNFGEFAM_01356 or GNFGEFAM_01997

322. L-arabinose transport via proton symport (periplasm)
   L-Arabinose [periplasm] + H+ [periplasm] → L-Arabinose [cytosol] + H+ [cytosol]
   Genes: GNFGEFAM_00145

323. Lysine/Cadaverine antiporter (periplasm)
   1,5-Diaminopentane [cytosol] + H+ [periplasm] + L-Lysine [periplasm] → 1,5-Diaminopentane [periplasm] + H+ [cytosol] + L-Lysine [cytosol]

324. L-lysine transport out via proton antiport (cytoplasm to periplasm)
   H+ [periplasm] + L-Lysine [cytosol] → H+ [cytosol] + L-Lysine [periplasm]
   Genes: GNFGEFAM_00192 or GNFGEFAM_00738 or GNFGEFAM_02045

325. L-lysine transport via ABC system (periplasm), EC 3.6.3.21
   ATP [cytosol] + H2O [cytosol] + L-Lysine [periplasm] → ADP [cytosol] + H+ [cytosol] + L-Lysine [cytosol] + Phosphate [cytosol]
   Genes: GNFGEFAM_01099 or GNFGEFAM_01458 or (GNFGEFAM_02767 and GNFGEFAM_02769 and GNFGEFAM_02770 and GNFGEFAM_02771)

326. L-lysine transport in via proton symport (periplasm)
   H+ [periplasm] + L-Lysine [periplasm] → H+ [cytosol] + L-Lysine [cytosol]
   Genes: GNFGEFAM_02874

327. Choline transport via ABC system (periplasm)
   ATP [cytosol] + Choline [periplasm] + H2O [cytosol] → ADP [cytosol] + Choline [cytosol] + H+ [cytosol] + Phosphate [cytosol]
   Genes: (GNFGEFAM_01231 and GNFGEFAM_01232 and GNFGEFAM_01233) or (GNFGEFAM_01231 and GNFGEFAM_01233 and GNFGEFAM_01234) or (GNFGEFAM_02906 and GNFGEFAM_02907 and GNFGEFAM_02908) or (GNFGEFAM_02905 and GNFGEFAM_02906 and GNFGEFAM_02907 and GNFGEFAM_02908)

328. Choline transport via proton antiport (periplasm)
   Choline [cytosol] + H+ [periplasm] → Choline [periplasm] + H+ [cytosol]
   Genes: GNFGEFAM_04153

329. D-carnitine transport via ABC system (periplasm)
   ATP [cytosol] + D-Carnitine [periplasm] + H2O [cytosol] → ADP [cytosol] + D-Carnitine [cytosol] + H+ [cytosol] + Phosphate [cytosol]
   Genes: (GNFGEFAM_03840 and GNFGEFAM_03841) or (GNFGEFAM_03840 and GNFGEFAM_03841 and GNFGEFAM_03842)

330. L-carnitine/D-carnitine antiporter (periplasm)
   D-Carnitine [cytosol] + L-Carnitine [periplasm] → D-Carnitine [periplasm] + L-Carnitine [cytosol]

331. D-carnitine outward transport (H+ antiport)
   D-Carnitine [periplasm] + H+ [periplasm] → D-Carnitine [cytosol] + H+ [cytosol]
   Genes: GNFGEFAM_01817 or GNFGEFAM_04103

332. L-cysteine export via ABC system (cytoplasm to periplasm), EC 3.6.3.21
   ATP [cytosol] + L-Cysteine [cytosol] + H2O [cytosol] → ADP [cytosol] + L-Cysteine [periplasm] + H+ [cytosol] + Phosphate [cytosol]
   Genes: GNFGEFAM_00749 and GNFGEFAM_00750

333. L-cysteine uptake via ABC system (periplasm), EC 3.6.3.21
   ATP [cytosol] + L-Cysteine [periplasm] + H2O [cytosol] → ADP [cytosol] + L-Cysteine [cytosol] + H+ [cytosol] + Phosphate [cytosol]
   Genes: (GNFGEFAM_01100 and GNFGEFAM_01458) or (GNFGEFAM_02463 and GNFGEFAM_02465 and GNFGEFAM_02466)

334. L-cysteine export via facilitated transport
   L-Cysteine [cytosol] → L-Cysteine [periplasm]
   Genes: GNFGEFAM_01333 or GNFGEFAM_01351 or GNFGEFAM_02426

335. D-arabinose transport via ABC system (periplasm)
   D Arabinose [periplasm] + ATP [cytosol] + H2O [cytosol] → ADP [cytosol] + D Arabinose [cytosol] + H+ [cytosol] + Phosphate [cytosol]
   Genes: GNFGEFAM_02486 and GNFGEFAM_02487 and GNFGEFAM_02488

336. D-arabinose transport via proton antiport (periplasm)
   D Arabinose [cytosol] + H+ [periplasm] → D Arabinose [periplasm] + H+ [cytosol]
   Genes: GNFGEFAM_01356 or GNFGEFAM_01997

337. D-arabinose transport via proton symport (periplasm)
   D Arabinose [periplasm] + H+ [periplasm] → D Arabinose [cytosol] + H+ [cytosol]
   Genes: GNFGEFAM_00145

338. Iron (II) transport via ABC system (GTP) (periplasm)
   Fe2+ [periplasm] + GTP [cytosol] + H2O [cytosol] → Fe2+ [cytosol] + GDP [cytosol] + H+ [cytosol] + Phosphate [cytosol]
   Genes: GNFGEFAM_03461

339. Iron(II) transport out via antiport (periplasm)
   Fe2+ [cytosol] + H+ [periplasm] + Potassium [periplasm] → Fe2+ [periplasm] + H+ [cytosol] + Potassium [cytosol]
   Genes: GNFGEFAM_02402

340. Formate transport via proton symport (uptake only, periplasm)
   Formate [periplasm] + H+ [periplasm] → Formate [cytosol] + H+ [cytosol]
   Genes: GNFGEFAM_00764

341. Formate transport via diffusion (cytoplasm to periplasm)
   Formate [cytosol] → Formate [periplasm]
   Genes: GNFGEFAM_00764

342. Oxalate:Formate antiporter (periplasm)
   Formate [cytosol] + Oxalate [periplasm] ⇌ Formate [periplasm] + Oxalate [cytosol]
   Genes: GNFGEFAM_02969

343. Glycine betaine transport via ABC system (periplasm)
   ATP [cytosol] + Glycine betaine [periplasm] + H2O [cytosol] → ADP [cytosol] + Glycine betaine [cytosol] + H+ [cytosol] + Phosphate [cytosol]
   Genes: (GNFGEFAM_01231 and GNFGEFAM_01232 and GNFGEFAM_01233) or (GNFGEFAM_01231 and GNFGEFAM_01233 and GNFGEFAM_01234) or (GNFGEFAM_02906 and GNFGEFAM_02907 and GNFGEFAM_02908) or (GNFGEFAM_03840 and GNFGEFAM_03841 and GNFGEFAM_03842) or (GNFGEFAM_02905 and GNFGEFAM_02906 and GNFGEFAM_02907 and GNFGEFAM_02908)

344. Glycine betaine transport via proton antiport (periplasm)
   Glycine betaine [cytosol] + H+ [periplasm] → Glycine betaine [periplasm] + H+ [cytosol]
   Genes: GNFGEFAM_04153

345. Glycine betaine transport via proton symport (periplasm)
   Glycine betaine [periplasm] + H+ [periplasm] → Glycine betaine [cytosol] + H+ [cytosol]
   Genes: GNFGEFAM_04103

346. Glycine transport in via proton symport (periplasm)
   Glycine [periplasm] + H+ [periplasm] → Glycine [cytosol] + H+ [cytosol]
   Genes: GNFGEFAM_01622 or GNFGEFAM_03884

347. Glycine transport via facillitated diffusion
   Glycine [cytosol] ⇌ Glycine [periplasm]
   Genes: GNFGEFAM_03714

348. Glycine transport in via sodium symport (periplasm)
   Glycine [periplasm] + Sodium [periplasm] → Glycine [cytosol] + Sodium [cytosol]
   Genes: GNFGEFAM_01814

349. Guanosine transport in via proton symport (periplasm)
   Guanosine [periplasm] + H+ [periplasm] → Guanosine [cytosol] + H+ [cytosol]
   Genes: GNFGEFAM_00222

350. Guanosine transport out via proton antiport (periplasm)
   Guanosine [cytosol] + H+ [periplasm] → Guanosine [periplasm] + H+ [cytosol]
   Genes: GNFGEFAM_03113

351. Glutathione export via ABC system (cytoplasm to periplasm)
   ATP [cytosol] + Reduced glutathione [cytosol] + H2O [cytosol] → ADP [cytosol] + Reduced glutathione [periplasm] + H+ [cytosol] + Phosphate [cytosol]
   Genes: GNFGEFAM_02170 or (GNFGEFAM_00749 and GNFGEFAM_00750)

352. Reduced glutathione via ABC system (periplasm)
   ATP [cytosol] + Reduced glutathione [periplasm] + H2O [cytosol] → ADP [cytosol] + Reduced glutathione [cytosol] + H+ [cytosol] + Phosphate [cytosol]
   Genes: GNFGEFAM_00692 and GNFGEFAM_00693 and GNFGEFAM_00694 and GNFGEFAM_00695

353. L-isoleucine transport via ABC system (periplasm)
   ATP [cytosol] + H2O [cytosol] + L-Isoleucine [periplasm] → ADP [cytosol] + H+ [cytosol] + L-Isoleucine [cytosol] + Phosphate [cytosol]
   Genes: GNFGEFAM_01434 or (GNFGEFAM_00580 and GNFGEFAM_00581 and GNFGEFAM_00582 and GNFGEFAM_00583) or (GNFGEFAM_01432 and GNFGEFAM_01433 and GNFGEFAM_01434 and GNFGEFAM_01436) or (GNFGEFAM_03279 and GNFGEFAM_03285 and GNFGEFAM_03286 and GNFGEFAM_03287) or (GNFGEFAM_01432 and GNFGEFAM_01433 and GNFGEFAM_01434 and GNFGEFAM_01435 and GNFGEFAM_01436) or (GNFGEFAM_01433 and GNFGEFAM_01434 and GNFGEFAM_01436 and GNFGEFAM_03284 and GNFGEFAM_03287) or (GNFGEFAM_03279 and GNFGEFAM_03284 and GNFGEFAM_03285 and GNFGEFAM_03286 and GNFGEFAM_03287)

354. L-isoleucine transport out via proton antiport (periplasm)
   H+ [periplasm] + L-Isoleucine [cytosol] → H+ [cytosol] + L-Isoleucine [periplasm]
   Genes: GNFGEFAM_04143

355. L-isoleucine reversible transport via proton symport (periplasm)
   H+ [periplasm] + L-Isoleucine [periplasm] → H+ [cytosol] + L-Isoleucine [cytosol]
   Genes: GNFGEFAM_02110

356. Inosine transport in via proton symport (periplasm)
   H+ [periplasm] + Inosine [periplasm] → H+ [cytosol] + Inosine [cytosol]
   Genes: GNFGEFAM_00222 or GNFGEFAM_02273 or GNFGEFAM_02726

357. Inosine transport out via proton antiport (perisplasm)
   H+ [periplasm] + Inosine [cytosol] → H+ [cytosol] + Inosine [periplasm]
   Genes: GNFGEFAM_03113

358. Lactose transport via proton aniport (periplasm)
   H+ [periplasm] + Lactose [cytosol] → H+ [cytosol] + Lactose [periplasm]
   Genes: GNFGEFAM_01129 or GNFGEFAM_01356 or GNFGEFAM_01868 or GNFGEFAM_01997 or GNFGEFAM_02867

359. Lactose transport via proton symport (periplasm)
   H+ [periplasm] + Lactose [periplasm] → H+ [cytosol] + Lactose [cytosol]
   Genes: GNFGEFAM_03684

360. L-leucine transport via ABC system (periplasm)
   ATP [cytosol] + H2O [cytosol] + L-Leucine [periplasm] → ADP [cytosol] + H+ [cytosol] + L-Leucine [cytosol] + Phosphate [cytosol]
   Genes: GNFGEFAM_01434 or (GNFGEFAM_00580 and GNFGEFAM_00581 and GNFGEFAM_00582 and GNFGEFAM_00583) or (GNFGEFAM_01432 and GNFGEFAM_01433 and GNFGEFAM_01434 and GNFGEFAM_01436) or (GNFGEFAM_01433 and GNFGEFAM_01434 and GNFGEFAM_03284 and GNFGEFAM_03287) or (GNFGEFAM_03279 and GNFGEFAM_03285 and GNFGEFAM_03286 and GNFGEFAM_03287) or (GNFGEFAM_03283 and GNFGEFAM_03285 and GNFGEFAM_03286 and GNFGEFAM_03287) or (GNFGEFAM_01432 and GNFGEFAM_01433 and GNFGEFAM_01434 and GNFGEFAM_01435 and GNFGEFAM_01436) or (GNFGEFAM_01433 and GNFGEFAM_01434 and GNFGEFAM_01436 and GNFGEFAM_03284 and GNFGEFAM_03287) or (GNFGEFAM_03279 and GNFGEFAM_03284 and GNFGEFAM_03285 and GNFGEFAM_03286 and GNFGEFAM_03287) or (GNFGEFAM_03283 and GNFGEFAM_03284 and GNFGEFAM_03285 and GNFGEFAM_03286 and GNFGEFAM_03287)

361. L-leucine transport out via proton antiport (periplasm)
   H+ [periplasm] + L-Leucine [cytosol] → H+ [cytosol] + L-Leucine [periplasm]
   Genes: GNFGEFAM_02719 or GNFGEFAM_04143

362. L-leucine reversible transport via proton symport (periplasm)
   H+ [periplasm] + L-Leucine [periplasm] → H+ [cytosol] + L-Leucine [cytosol]
   Genes: GNFGEFAM_02110

363. Melibiose transport in via symport (periplasm)
   H+ [periplasm] + Melibiose [periplasm] → H+ [cytosol] + Melibiose [cytosol]
   Genes: GNFGEFAM_01712 or GNFGEFAM_03684

364. Melibiose transport in via antiport (periplasm)
   H+ [periplasm] + Melibiose [cytosol] → H+ [cytosol] + Melibiose [periplasm]
   Genes: GNFGEFAM_01129 or GNFGEFAM_01356 or GNFGEFAM_01997

365. L-methionine transport via ABC system (periplasm)
   ATP [cytosol] + H2O [cytosol] + L-Methionine [periplasm] → ADP [cytosol] + H+ [cytosol] + L-Methionine [cytosol] + Phosphate [cytosol]
   Genes: GNFGEFAM_02232 or (GNFGEFAM_01989 and GNFGEFAM_01991) or (GNFGEFAM_02233 and GNFGEFAM_03275) or (GNFGEFAM_01989 and GNFGEFAM_01990 and GNFGEFAM_01991) or (GNFGEFAM_02231 and GNFGEFAM_02232 and GNFGEFAM_02233) or (GNFGEFAM_00580 and GNFGEFAM_00581 and GNFGEFAM_00582 and GNFGEFAM_00583)

366. L-methionine tranport out via proton antiport (periplasm)
   H+ [periplasm] + L-Methionine [cytosol] → H+ [cytosol] + L-Methionine [periplasm]
   Genes: GNFGEFAM_02719 or GNFGEFAM_04143

367. Manganese transport in via permease (no H+)
   Manganese [cytosol] → Manganese [periplasm]
   Genes: GNFGEFAM_02577

368. Manganese (Mn+2) transport in via proton symport (periplasm)
   H+ [periplasm] + Manganese [periplasm] → H+ [cytosol] + Manganese [cytosol]
   Genes: GNFGEFAM_02727

369. L-phenylalanine reversible transport via proton symport (periplasm)
   H+ [periplasm] + L-Phenylalanine [periplasm] → H+ [cytosol] + L-Phenylalanine [cytosol]
   Genes: GNFGEFAM_01428 or GNFGEFAM_01910 or GNFGEFAM_02271 or GNFGEFAM_03265

370. L-phenylalanine transport out (periplasm)
   L-Phenylalanine [cytosol] → L-Phenylalanine [periplasm]
   Genes: GNFGEFAM_01428

371. L-serine reversible transport via proton symport (periplasm)
   H+ [periplasm] + L-Serine [periplasm] → H+ [cytosol] + L-Serine [cytosol]
   Genes: GNFGEFAM_00092 or GNFGEFAM_00153 or GNFGEFAM_00424

372. L-serine export via facilitated transport
   L-Serine [cytosol] → L-Serine [periplasm]
   Genes: GNFGEFAM_01351

373. Spermidine transport via ABC system (periplasm), EC 3.6.3.31
   ATP [cytosol] + H2O [cytosol] + Spermidine [periplasm] → ADP [cytosol] + H+ [cytosol] + Phosphate [cytosol] + Spermidine [cytosol]
   Genes: GNFGEFAM_01451 or (GNFGEFAM_01490 and GNFGEFAM_01491) or (GNFGEFAM_01488 and GNFGEFAM_01490 and GNFGEFAM_01491) or (GNFGEFAM_00950 and GNFGEFAM_00951 and GNFGEFAM_00952 and GNFGEFAM_00953) or (GNFGEFAM_01488 and GNFGEFAM_01489 and GNFGEFAM_01490 and GNFGEFAM_01491)

374. Spermidine transport out via proton antiport (periplasm)
   H+ [periplasm] + Spermidine [cytosol] → H+ [cytosol] + Spermidine [periplasm]
   Genes: GNFGEFAM_01210 and GNFGEFAM_01211

375. L-threonine transport via ABC system (periplasm)
   ATP [cytosol] + H2O [cytosol] + L-Threonine [periplasm] → ADP [cytosol] + H+ [cytosol] + Phosphate [cytosol] + L-Threonine [cytosol]
   Genes: (GNFGEFAM_03279 and GNFGEFAM_03285 and GNFGEFAM_03286 and GNFGEFAM_03287) or (GNFGEFAM_01432 and GNFGEFAM_01433 and GNFGEFAM_01434 and GNFGEFAM_01435 and GNFGEFAM_01436) or (GNFGEFAM_01433 and GNFGEFAM_01434 and GNFGEFAM_01436 and GNFGEFAM_03284 and GNFGEFAM_03287) or (GNFGEFAM_03279 and GNFGEFAM_03284 and GNFGEFAM_03285 and GNFGEFAM_03286 and GNFGEFAM_03287)

376. L-threonine efflux transport via proton antiport (periplasm)
   H+ [periplasm] + L-Threonine [cytosol] → H+ [cytosol] + L-Threonine [periplasm]
   Genes: GNFGEFAM_00650 or GNFGEFAM_03909

377. L-threonine reversible transport via proton symport (periplasm)
   H+ [periplasm] + L-Threonine [periplasm] → H+ [cytosol] + L-Threonine [cytosol]
   Genes: GNFGEFAM_00424

378. L-tryptophan reversible transport via proton symport (periplasm)
   H+ [periplasm] + L-Tryptophan [periplasm] → H+ [cytosol] + L-Tryptophan [cytosol]
   Genes: GNFGEFAM_00460 or GNFGEFAM_01428 or GNFGEFAM_01910 or GNFGEFAM_03265

379. L-tryptophan transport out (periplasm)
   L-Tryptophan [cytosol] → L-Tryptophan [periplasm]
   Genes: GNFGEFAM_01428

380. L-tyrosine reversible transport via proton symport (periplasm)
   H+ [periplasm] + L-Tyrosine [periplasm] → H+ [cytosol] + L-Tyrosine [cytosol]
   Genes: GNFGEFAM_01428 or GNFGEFAM_01910 or GNFGEFAM_02271 or GNFGEFAM_02476 or GNFGEFAM_03265

381. L-tyrosine transport out (periplasm)
   L-Tyrosine [cytosol] → L-Tyrosine [periplasm]
   Genes: GNFGEFAM_01428

382. Uracil transport in via proton symport (periplasm)
   H+ [periplasm] + Uracil [periplasm] → H+ [cytosol] + Uracil [cytosol]
   Genes: GNFGEFAM_00839 or GNFGEFAM_03477

383. Uracil export via facillitated diffusion (periplasm)
   Uracil [cytosol] → Uracil [periplasm]

384. L-valine transport via ABC system (periplasm)
   ATP [cytosol] + H2O [cytosol] + L-Valine [periplasm] → ADP [cytosol] + H+ [cytosol] + Phosphate [cytosol] + L-Valine [cytosol]
   Genes: GNFGEFAM_01434 or (GNFGEFAM_00580 and GNFGEFAM_00581 and GNFGEFAM_00582 and GNFGEFAM_00583) or (GNFGEFAM_01432 and GNFGEFAM_01433 and GNFGEFAM_01434 and GNFGEFAM_01436) or (GNFGEFAM_03279 and GNFGEFAM_03285 and GNFGEFAM_03286 and GNFGEFAM_03287) or (GNFGEFAM_01432 and GNFGEFAM_01433 and GNFGEFAM_01434 and GNFGEFAM_01435 and GNFGEFAM_01436) or (GNFGEFAM_01433 and GNFGEFAM_01434 and GNFGEFAM_01436 and GNFGEFAM_03284 and GNFGEFAM_03287) or (GNFGEFAM_03279 and GNFGEFAM_03284 and GNFGEFAM_03285 and GNFGEFAM_03286 and GNFGEFAM_03287)

385. L-valine transport out via proton antiport (periplasm)
   H+ [periplasm] + L-Valine [cytosol] → H+ [cytosol] + L-Valine [periplasm]
   Genes: GNFGEFAM_04143

386. L-valine reversible transport via proton symport (periplasm)
   H+ [periplasm] + L-Valine [periplasm] → H+ [cytosol] + L-Valine [cytosol]
   Genes: GNFGEFAM_02110

Subsystem: Transport, Inner Membrane